blankName (QuantitativeBiology/ai-hackathon-humangem): Blood group biosynthesis
Organism: Homo sapiens
49 reactions and 16 genes.

reaction | equation | compartment | EC | gene rule | PMID
MAR08275 | LacCer pool + UDP-N-acetylglucosamine => H+ + lc3Cer + UDP | Golgi apparatus | 2.4.1.206 | B3GNT5 | -
MAR08276 | lc3Cer + UDP-galactose => H+ + lc4Cer + UDP | Golgi apparatus | 2.4.1.- | B3GALT5 | -
MAR08262 | GDP-L-fucose + lc4Cer => GDP + H+ + type I H glycolipid | Golgi apparatus | 2.4.1.69 | FUT1 or FUT2 | -
MAR08263 | type I H glycolipid + UDP-N-acetyl-D-galactosamine => H+ + type I A glycolipid + UDP | Golgi apparatus | - | ABO | -
MAR08264 | GDP-L-fucose + type I A glycolipid => fucacgalfucgalacglcgalgluside heparan sulfate + GDP + H+ | Golgi apparatus | 2.4.1.65 | FUT5 or FUT6 or FUT3 | -
MAR08267 | type I H glycolipid + UDP-galactose => H+ + type I B glycolipid + UDP | Golgi apparatus | 2.4.1.40 | ABO | -
MAR08268 | GDP-L-fucose + type I B glycolipid => fucgalfucgalacglcgalgluside heparan sulfate + GDP + H+ | Golgi apparatus | 2.4.1.65 | FUT5 or FUT6 or FUT3 | -
MAR08271 | GDP-L-fucose + type I H glycolipid => GDP + glycolipid + H+ | Golgi apparatus | 2.4.1.65 | FUT5 or FUT6 or FUT3 | -
MAR01118: Fucosyltransferase 3 (Galactoside 3 (4)-L-Fucosyltransferase, Lewis Blood Group Included) 1 | GDP-L-fucose + type I H glycolipid => GDP + H+ + Leb Glycolipid | Golgi apparatus | 2.4.1.65 | FUT3 | 12424536, 12493760, 1977660
MAR08318 | CMP-N-acetylneuraminate + lc4Cer => acngalacglcgalgluside heparan sulfate + CMP + H+ | Golgi apparatus | 2.4.99.6 | ST3GAL4 or ST3GAL3 | -
MAR08319 | acngalacglcgalgluside heparan sulfate + GDP-L-fucose => GDP + H+ + IV3Neu5Ac,III4Fuc-Lc4Cer | Golgi apparatus | - | FUT3 | -
MAR08277 | lc3Cer + UDP-galactose => H+ + lactoneotetraosylceramide + UDP | Golgi apparatus | 2.4.1.- | B3GNT3 | -
MAR08278 | lactoneotetraosylceramide + UDP-N-acetylglucosamine => H+ + nLc5Cer + UDP | Golgi apparatus | 2.4.1.- | B3GNT2 | -
MAR08279 | nLc5Cer [Golgi apparatus] + UDP-galactose [Golgi apparatus] => H+ [Golgi apparatus] + nLc6Cer [cytosol] + UDP [Golgi apparatus] | several | 2.4.1.- | B3GNT3 | -
MAR00081: UDP-GlcNac:Betagal Beta-1, 3-N-Acetylglucosaminyltransferase 3, Golgi Apparatus | nLc5Cer + UDP-galactose => H+ + nLc6Cer + UDP | Golgi apparatus | - | B3GNT3 | 10072769
MAR08291 | GDP-L-fucose + nLc6Cer => GDP + H+ + VI2Fuc-nLc6 | Golgi apparatus | 2.4.1.69 | FUT1 or FUT2 | -
MAR08292 | UDP-N-acetyl-D-galactosamine + VI2Fuc-nLc6 => acgalfucgalacglcgal14acglcgalgluside heparan sulfate + H+ + UDP | Golgi apparatus | 2.4.1.40 | ABO | -
MAR08293 | acgalfucgalacglcgal14acglcgalgluside heparan sulfate + UDP-galactose => galacgalfucgalacglcgal14acglcgalgluside heparan sulfate + H+ + UDP | Golgi apparatus | 2.4.1.- | B3GNT3 | -
MAR08294 | galacgalfucgalacglcgal14acglcgalgluside heparan sulfate + GDP-L-fucose => fucgalacgalfucgalacglcgal14acglcgalgluside heparan sulfate + GDP + H+ | Golgi apparatus | 2.4.1.69 | FUT1 or FUT2 | -
MAR08295 | fucgalacgalfucgalacglcgal14acglcgalgluside heparan sulfate + UDP-N-acetyl-D-galactosamine => H+ + type IIIAb + UDP | Golgi apparatus | 2.4.1.40 | ABO | -
MAR08298 | UDP-galactose + VI2Fuc-nLc6 => galfucgalacglcgal14acglcgalgluside heparan sulfate + H+ + UDP | Golgi apparatus | 2.4.1.40 | ABO | -
MAR08330 | GDP-L-fucose + VI2Fuc-nLc6 => fucfucgalacglcgal14acglcgalgluside heparan sulfate + GDP + H+ | Golgi apparatus | 2.4.1.- | FUT9 | -
MAR08331 | fucfucgalacglcgal14acglcgalgluside heparan sulfate + GDP-L-fucose => fucfucfucgalacglcgal14acglcgalgluside heparan sulfate + GDP + H+ | Golgi apparatus | 2.4.1.- | FUT9 | -
MAR08305 | nLc6Cer + UDP-N-acetylglucosamine => H+ + nLc7Cer + UDP | Golgi apparatus | - | B3GNT2 | -
MAR08306 | nLc7Cer + UDP-galactose => H+ + nLc8Cer + UDP | Golgi apparatus | 2.4.1.- | B3GNT3 | -
MAR08307 | GDP-L-fucose + nLc8Cer => fucgalacglc13galacglcgal14acglcgalgluside heparan sulfate + GDP + H+ | Golgi apparatus | 2.4.1.- | FUT9 | -
MAR08308 | fucgalacglc13galacglcgal14acglcgalgluside heparan sulfate + GDP-L-fucose => fucfucgalacglc13galacglcgal14acglcgalgluside heparan sulfate + GDP + H+ | Golgi apparatus | 2.4.1.- | FUT9 | -
MAR08309 | fucfucgalacglc13galacglcgal14acglcgalgluside heparan sulfate + GDP-L-fucose => fucfucfucgalacglc13galacglcgal14acglcgalgluside heparan sulfate + GDP + H+ | Golgi apparatus | 2.4.1.- | FUT9 | -
MAR08316 | nLc6Cer + UDP-N-acetylglucosamine => G00077 + H+ + UDP | Golgi apparatus | 2.4.1.150 | GCNT2 | -
MAR08317 | G00077 [Golgi apparatus] + UDP-galactose [Golgi apparatus] => H+ [cytosol] + iso-nLc8Cer [cytosol] + UDP [Golgi apparatus] | several | 2.4.1.- | B3GNT3 | -
MAR00082: UDP-GlcNac:Betagal Beta-1, 3-N-Acetylglucosaminyltransferase 3, Golgi Apparatus | G00077 + UDP-galactose => H+ + UDP + I-Antigen | Golgi apparatus | - | B3GNT3 | 10072769
MAR01083: Galactoside 2-Alpha-L-Fucosyltransferase 1 | 2 GDP-L-fucose + I-Antigen => fucfucgalacglcgalacglcgal14acglcgalgluside heparan sulfate + 2 GDP + 2 H+ | Golgi apparatus | 2.4.1.69 | FUT1 | 2118655
MAR08302 | fucfucgalacglcgalacglcgal14acglcgalgluside heparan sulfate + 2 UDP-galactose => galgalfucfucgalacglcgalacglcgal14acglcgalgluside heparan sulfate + 2 H+ + 2 UDP | Golgi apparatus | 2.4.1.40 | ABO | -
MAR08332 | GDP-L-fucose + nLc6Cer => GDP + H+ + V3Fuc-nLc6Cer | Golgi apparatus | 2.4.1.- | FUT9 | -
MAR08333 | GDP-L-fucose + V3Fuc-nLc6Cer => fucfuc132galacglcgal14acglcgalgluside heparan sulfate + GDP + H+ | Golgi apparatus | 2.4.1.- | FUT9 | -
MAR08334 | GDP-L-fucose + nLc6Cer => GDP + H+ + III3Fuc-nLc6Cer | Golgi apparatus | 2.4.1.- | FUT9 | -
MAR08337 | CMP-N-acetylneuraminate + nLc6Cer => CMP + H+ + VI3NeuAc-nLc6Cer | Golgi apparatus | 2.4.99.10 | ST3GAL6 | -
MAR08280 | GDP-L-fucose + lactoneotetraosylceramide => GDP + H+ + type II H glycolipid | Golgi apparatus | 2.4.1.69 | FUT1 or FUT2 | -
MAR08281 | type II H glycolipid + UDP-galactose => galfuc12gal14acglcgalgluside heparan sulfate + H+ + UDP | Golgi apparatus | 2.4.1.40 | ABO | -
MAR08284 | type II H glycolipid + UDP-N-acetyl-D-galactosamine => acgalfuc12gal14acglcgalgluside heparan sulfate + H+ + UDP | Golgi apparatus | 2.4.1.40 | ABO | -
MAR08285 | acgalfuc12gal14acglcgalgluside heparan sulfate + UDP-galactose => galacgalfuc12gal14acglcgalgluside heparan sulfate + H+ + UDP | Golgi apparatus | 2.4.1.- | B3GNT3 | -
MAR08286 | galacgalfuc12gal14acglcgalgluside heparan sulfate + GDP-L-fucose => GDP + H+ + type III H glycolipid | Golgi apparatus | 2.4.1.69 | FUT1 or FUT2 | -
MAR08288 | type III H glycolipid + UDP-N-acetyl-D-galactosamine => H+ + type III A glycolipid + UDP | Golgi apparatus | 2.4.1.40 | ABO | -
MAR08287 | GDP-L-fucose + type II H glycolipid => GDP + glycolipid + H+ | Golgi apparatus | 2.4.1.- | FUT9 | -
MAR01141: Alpha- (1, 3)-Fucosyltransferase | GDP-L-fucose + type II H glycolipid => GDP + H+ + Ley Glycolipid | Golgi apparatus | 2.4.1.152 | FUT9 | 10386598
MAR08322 | GDP-L-fucose + lactoneotetraosylceramide => GDP + H+ + lacto-N-fucopentaosyl-III-ceramide | Golgi apparatus | 2.4.1.- | FUT9 | -
MAR08325 | CMP-N-acetylneuraminate + lactoneotetraosylceramide => CMP + H+ + sialyl-3-paragloboside | Golgi apparatus | 2.4.99.10 | ST3GAL6 | -
MAR08326 | GDP-L-fucose + sialyl-3-paragloboside => GDP + H+ + IV3NeuAc,III3Fuc-nLc4Cer | Golgi apparatus | 2.4.1.- | FUT9 | -
MAR08327 | CMP-N-acetylneuraminate + sialyl-3-paragloboside => 3,8-LD1 + CMP + H+ | Golgi apparatus | 2.4.99.- | ST8SIA5 | -